Tyrosine metabolism in Gardnerella vaginalis
Subsystem of 2702.459 (emmamglass/bacterialvaginosis_interactions), a genome-scale metabolic model of Gardnerella vaginalis. It holds 5 reactions and 5 genes.
The model file names no subsystems; reactions are grouped by the subsystem or pathway that their identifiers have in BiGG, VMH, KEGG or MetaCyc, so a group may be only a fragment of its pathway.
The model names genes by KEGG entries, such as mtv:RVBD_0781. These are probably homologs, not this organism's own genes.

reaction | equation | compartment | EC | gene rule | PMID
rxn01494_c: 3,4-Dihydroxy-L-Phenylalanine:Oxygen 4,5-Oxidoreductase (Recyclizing) | O2 + L-Dopa → 4-(L-Alanin-3-yl)-2-hydroxy-cis,cis-muconate 6-semialdehyde + H+ | cytosol | 1.13.11.-, 1.13.11.29 | mtv:RVBD_0781 | -
rxn03041_c: 5-Oxopent-3-ene-1,2,5-tricarboxylate carboxy-lyase | 5-Carboxy-2-oxohept-3-enedioate + H+ → 2-Hydroxyhepta-2,4-dienedioate + CO2 | cytosol | 4.1.1.68 | aad:TC41_0457 | -
rxn02885_c: rxn02885 | 2-Oxohept-3-enedioate ⇌ 2-Hydroxyhepta-2,4-dienedioate | cytosol | 5.3.2.M1, 5.3.3.- | aad:TC41_0457 | -
rxn02397_c: 3-(4-Hydroxyphenyl)pyruvate keto-enol-isomerase | p-hydroxyphenylpyruvate → 4-Hydroxy-enol-phenylpyruvate | cytosol | 5.3.2.1 | sye:Syncc9902_1470 | -
rxn38318_c: 3,4-Dihydroxyphenylglycolaldehyde Reductase | 3,4-Dihydroxymandelaldehyde + NADH + H+ ⇌ 3,4-Dihydroxyphenylethyleneglycol + NAD | cytosol | 1.1.1.1 | gvg:HMPREF0421_20841 or gvh:HMPREF9231_0240 | -